AGORA2 Bifidobacterium breve UCC2003 NCIMB8807: Phenylalanine metabolism
Organism: Bifidobacterium breve UCC2003 NCIMB8807
11 reactions and 14 genes.

1. 3-deoxy-D-arabino-heptulosonate 7-phosphate synthetase, EC 4.1.2.15
   D-Erythrose 4-phosphate + H2O + Phosphoenolpyruvate → 2-Dehydro-3-deoxy-D-arabino-heptonate 7-phosphate + phosphate  (cytosol)
   Genes: 326426.7.peg.1826 or 326426.7.peg.1827

2. 3-dehydroquinate synthase, EC 4.2.3.4
   2-Dehydro-3-deoxy-D-arabino-heptonate 7-phosphate → 3-Dehydroquinate + phosphate  (cytosol)
   Genes: 326426.7.peg.993

3. 3-dehydroquinate dehydratase, irreversible, EC 4.2.1.10
   3-Dehydroquinate → 3-Dehydroshikimate + H2O  (cytosol)
   Genes: 326426.7.peg.994

4. shikimate dehydrogenase, EC 1.1.1.25
   3-Dehydroshikimate + H+ + NADPH ⇌ NADP+ + Shikimate  (cytosol)
   Genes: 326426.7.peg.1083

5. shikimate kinase, EC 2.7.1.71
   ATP + Shikimate → ADP + H+ + Shikimate 5-phosphate  (cytosol)
   Genes: 326426.4.975_1.peg

6. 3-phosphoshikimate 1-carboxyvinyltransferase, EC 2.5.1.19
   Phosphoenolpyruvate + Shikimate 5-phosphate ⇌ 5-O-(1-Carboxyvinyl)-3-phosphoshikimate + phosphate  (cytosol)
   Genes: 326426.4.835_6.peg

7. chorismate synthase, EC 4.2.3.5
   5-O-(1-Carboxyvinyl)-3-phosphoshikimate → chorismate + phosphate  (cytosol)
   Genes: 326426.4.974.peg

8. chorismate mutase, EC 5.4.99.5
   chorismate → Prephenate  (cytosol)
   Genes: 326426.4.314_10.peg

9. L-arogenate:2-oxoglutarate aminotransferase, EC 2.6.1.57
   L-Arogenate + Oxaloacetate ⇌ L-aspartate + Prephenate  (cytosol)
   Genes: 326426.4.1061_21_16.peg or 326426.4.1061_21_16.peg or 326426.4.1378_20.peg or 326426.4.1858_21.peg or 326426.4.650_21.peg

10. prephenate dehydratase, EC 4.2.1.51
   H+ + Prephenate → CO2 + H2O + keto-phenylpyruvate  (cytosol)
   Genes: 326426.4.1303_13.peg

11. Phenylalanine Transaminase, EC 2.6.1.1, 2.6.1.42, 2.6.1.5, 2.6.1.57, 2.6.1.58, 2.6.1.9
   2-Oxoglutarate + L-phenylalanine ⇌ L-glutamate + keto-phenylpyruvate  (cytosol)
   Genes: 326426.4.1061_21_16.peg or 326426.4.1061_21_16.peg or 326426.4.1378_20.peg or 326426.4.1858_21.peg or 326426.4.650_21.peg